Cyanoamino acid metabolism - Rickettsia prowazekii Rp22
KEGG pathway rpq00460
Organism: Rickettsia prowazekii Rp22 (Prokaryotes > Bacteria > Alphaproteobacteria > Rickettsia)
Derived from the reference map by orthology, which does not show that the pathway is active here.
Class: Metabolism > Metabolism of other amino acids

[Reactions]
  Dhurrin => (S)-4-Hydroxymandelonitrile. Dhurrin + H2O <=> (S)-4-Hydroxymandelonitrile + beta-D-Glucose (R10035, EC 3.2.1.21). Catalysed by beta-glucosidase: rpr22_CDS684.
  Glycine <=> L-Serine. 5,10-Methylenetetrahydrofolate + Glycine + H2O <=> Tetrahydrofolate + L-Serine (R00945, EC 2.1.2.1). Catalysed by glycine hydroxymethyltransferase: glyA (rpr22_CDS723).
  Prunasin => Mandelonitrile. Prunasin + H2O <=> Mandelonitrile + D-Glucose (R02558, EC 3.2.1.21). Catalysed by beta-glucosidase: rpr22_CDS684.
  Amygdalin => Prunasin. Prunasin + D-Glucose <=> Amygdalin + H2O (R02985, EC 3.2.1.21). Catalysed by beta-glucosidase: rpr22_CDS684.
  Lotaustralin => (2R)-2-Hydroxy-2-methylbutanenitrile. Lotaustralin + H2O <=> (2R)-2-Hydroxy-2-methylbutanenitrile + beta-D-Glucose (R10039, EC 3.2.1.21). Catalysed by beta-glucosidase: rpr22_CDS684.
  Linamarin => Acetone cyanohydrin. Linamarin + H2O <=> Acetone cyanohydrin + beta-D-Glucose (R10040, EC 3.2.1.21). Catalysed by beta-glucosidase: rpr22_CDS684.
